Glycolysis/Gluconeogenesis in Escherichia coli str. K-12 substr. MG1655
Subsystem of Model Exported from COBRA Toolbox (MauxFear/MAFBA), a genome-scale metabolic model of Escherichia coli str. K-12 substr. MG1655. It holds 31 reactions and 36 genes.

1. Glucose-1-phosphatase, EC 3.1.3.10
   H2O [periplasm] + D-Glucose 1-phosphate [periplasm] -> D-Glucose [periplasm] + Phosphate [periplasm] + 0.000170192 P [unknownCompartment4]
   Genes: agp or phoA

2. Fructose-bisphosphatase, EC 3.1.3.11
   D-Fructose 1,6-bisphosphate [cytosol] + H2O [cytosol] -> Phosphate [cytosol] + D-Fructose 6-phosphate [cytosol] + 0.000671237 P [unknownCompartment4]
   Genes: fbp or glpX or yggF or yidA

3. Fructose 6-phosphate aldolase, EC 4.1.2.-
   D-Fructose 6-phosphate [cytosol] -> Glyceraldehyde 3-phosphate [cytosol] + Dihydroxyacetone [cytosol] + 0.000390039 P [unknownCompartment4]
   Genes: fsaA or fsaB

4. Fructose 6-phosphate aldolase, EC 4.1.2.-
   Glyceraldehyde 3-phosphate [cytosol] + Dihydroxyacetone [cytosol] -> D-Fructose 6-phosphate [cytosol] + 5.012 P [unknownCompartment4]
   Genes: fsaA or fsaB

5. Phosphofructokinase, EC 2.7.1.11
   ATP [cytosol] + D-Fructose 6-phosphate [cytosol] -> H+ [cytosol] + ADP [cytosol] + D-Fructose 1,6-bisphosphate [cytosol] + 0.000177281 P [unknownCompartment4]
   Genes: pfkA or pfkB

6. Fructose-bisphosphate aldolase, EC 4.1.2.13
   D-Fructose 1,6-bisphosphate [cytosol] -> Dihydroxyacetone phosphate [cytosol] + Glyceraldehyde 3-phosphate [cytosol] + 0.00153806 P [unknownCompartment4]
   Genes: fbaA or fbaB

7. Triose-phosphate isomerase, EC 5.3.1.1
   Dihydroxyacetone phosphate [cytosol] -> Glyceraldehyde 3-phosphate [cytosol] + 3.5953e-05 P [unknownCompartment4]
   Genes: tpiA

8. Glyceraldehyde-3-phosphate dehydrogenase, EC 1.2.1.12
   NAD+ [cytosol] + Glyceraldehyde 3-phosphate [cytosol] + Phosphate [cytosol] -> 3-Phospho-D-glyceroyl phosphate [cytosol] + H+ [cytosol] + NADH [cytosol] + 0.000221254 P [unknownCompartment4]
   Genes: gapA

9. Phosphoglycerate kinase, EC 2.7.2.3
   3-Phospho-D-glyceroyl phosphate [cytosol] + ADP [cytosol] -> 3-Phospho-D-glycerate [cytosol] + ATP [cytosol] + 6.80692e-06 P [unknownCompartment4]
   Genes: pgk

10. Phosphoglycerate kinase, EC 2.7.2.3
   3-Phospho-D-glycerate [cytosol] + ATP [cytosol] -> 3-Phospho-D-glyceroyl phosphate [cytosol] + ADP [cytosol] + 1.21099e-05 P [unknownCompartment4]
   Genes: pgk

11. Glyceraldehyde-3-phosphate dehydrogenase, EC 1.2.1.12
   3-Phospho-D-glyceroyl phosphate [cytosol] + H+ [cytosol] + NADH [cytosol] -> NAD+ [cytosol] + Glyceraldehyde 3-phosphate [cytosol] + Phosphate [cytosol] + 0.000210546 P [unknownCompartment4]
   Genes: gapA

12. Fructose-bisphosphate aldolase, EC 4.1.2.13
   Dihydroxyacetone phosphate [cytosol] + Glyceraldehyde 3-phosphate [cytosol] -> D-Fructose 1,6-bisphosphate [cytosol] + 0.00638887 P [unknownCompartment4]
   Genes: fbaA or fbaB

13. Triose-phosphate isomerase, EC 5.3.1.1
   Glyceraldehyde 3-phosphate [cytosol] -> Dihydroxyacetone phosphate [cytosol] + 1.30629e-06 P [unknownCompartment4]
   Genes: tpiA

14. Phosphoglycerate mutase, EC 5.4.2.11, 5.4.2.12
   3-Phospho-D-glycerate [cytosol] -> D-Glycerate 2-phosphate [cytosol] + 4.52621e-05 P [unknownCompartment4]
   Genes: gpmA or gpmM

15. Enolase, EC 4.2.1.11
   D-Glycerate 2-phosphate [cytosol] -> Phosphoenolpyruvate [cytosol] + H2O [cytosol] + 0.000140737 P [unknownCompartment4]
   Genes: eno

16. Pyruvate kinase, EC 2.7.1.40
   Phosphoenolpyruvate [cytosol] + H+ [cytosol] + ADP [cytosol] -> ATP [cytosol] + Pyruvate [cytosol] + 0.000163187 P [unknownCompartment4]
   Genes: pykA or pykF

17. Phosphoenolpyruvate synthase, EC 2.7.9.2
   ATP [cytosol] + H2O [cytosol] + Pyruvate [cytosol] -> Phosphoenolpyruvate [cytosol] + 2 H+ [cytosol] + Phosphate [cytosol] + AMP [cytosol] + 0.115489 P [unknownCompartment4]
   Genes: ppsA

18. Enolase, EC 4.2.1.11
   Phosphoenolpyruvate [cytosol] + H2O [cytosol] -> D-Glycerate 2-phosphate [cytosol] + 0.000584098 P [unknownCompartment4]
   Genes: eno

19. Phosphoglycerate mutase, EC 5.4.2.12
   D-Glycerate 2-phosphate [cytosol] -> 3-Phospho-D-glycerate [cytosol] + 0.000889077 P [unknownCompartment4]
   Genes: gpmA or gpmM

20. Pyruvate dehydrogenase, EC 1.2.4.1
   NAD+ [cytosol] + Pyruvate [cytosol] + CoA [cytosol] -> Acetyl-CoA [cytosol] + NADH [cytosol] + CO2 [cytosol] + 0.00141983 P [unknownCompartment4]
   Genes: aceF and lpd and aceE

21. Glucose-6-phosphate isomerase, EC 5.3.1.9
   D-Fructose 6-phosphate [cytosol] -> D-Glucose 6-phosphate [cytosol] + 0.00536397 P [unknownCompartment4]
   Genes: pgi

22. Glucose-6-phosphate isomerase, EC 5.3.1.9
   D-Glucose 6-phosphate [cytosol] -> D-Fructose 6-phosphate [cytosol] + 2.90337e-05 P [unknownCompartment4]
   Genes: pgi

23. Glucose-6-phosphate phosphatase, EC 3.1.3.23
   H2O [cytosol] + D-Glucose 6-phosphate [cytosol] -> Phosphate [cytosol] + D-Glucose [cytosol] + 0.00402763 P [unknownCompartment4]
   Genes: ybiV or yigL or hxpA

24. Hexokinase (D-glucose:ATP), EC 2.7.1.2
   ATP [cytosol] + D-Glucose [cytosol] -> H+ [cytosol] + ADP [cytosol] + D-Glucose 6-phosphate [cytosol] + 0.000137499 P [unknownCompartment4]
   Genes: glk

25. Glucose-1-phosphate adenylyltransferase, EC 2.7.7.27
   H+ [cytosol] + ATP [cytosol] + D-Glucose 1-phosphate [cytosol] -> ADPglucose [cytosol] + Diphosphate [cytosol] + 5.73693e-05 P [unknownCompartment4]
   Genes: glgC

26. Glycogen synthase (ADPGlc), EC 2.4.1.21
   ADPglucose [cytosol] -> H+ [cytosol] + ADP [cytosol] + Glycogen [cytosol] + 8.10711e-05 P [unknownCompartment4]
   Genes: glgA

27. Glycogen phosphorylase, EC 2.4.1.1
   Phosphate [cytosol] + Glycogen [cytosol] -> D-Glucose 1-phosphate [cytosol] + 0.00083951 P [unknownCompartment4]
   Genes: glgP or malP

28. Glucose-1-phosphatase, EC 3.1.3.10
   D-Glucose 1-phosphate [cytosol] + H2O [cytosol] -> Phosphate [cytosol] + D-Glucose [cytosol] + 8.46879e-05 P [unknownCompartment4]
   Genes: hxpA or yihX or yidA

29. 1,4-alpha-glucan branching enzyme (glycogen -> bglycogen), EC 2.4.1.18
   Glycogen [cytosol] -> Branching glycogen [cytosol] + 0.245074 P [unknownCompartment4]
   Genes: glgB

30. Glycogen phosphorylase, EC 2.4.1.1
   Phosphate [cytosol] + Branching glycogen [cytosol] -> D-Glucose 1-phosphate [cytosol] + 0.00083951 P [unknownCompartment4]
   Genes: malP or glgP

31. Glycogen debranching enzyme (bglycogen -> glycogen), EC 3.2.1.196
   Branching glycogen [cytosol] -> Glycogen [cytosol] + 0.000792528 P [unknownCompartment4]
   Genes: glgX